# Cardiolipin Biosynthesis CL(16:1(9Z)/20:3(11Z,14Z,17Z)/22:5(7Z,10Z,13Z,16Z,19Z)/20:5(5Z,8Z,11Z,14Z,17Z)) (SMP0210954)

Organism: Homo sapiens
Category: Metabolite Pathway / Metabolic

## Reactions among these elements
1. Dihydroxyacetone phosphate + NADH => Glycerol 3-phosphate + NAD; catalysed by Glycerol-3-phosphate dehydrogenase [NAD(+)], cytoplasmic (GPD1)

## Proteins
Glycerol-3-phosphate dehydrogenase [NAD(+)], cytoplasmic (GPD1, P21695); 1-Acyl-sn-glycerol-3-phosphate acyltransferase epsilon (AGPAT5, Q9NUQ2); Phosphatidate cytidylyltransferase 2 (CDS2, O95674); CDP-diacylglycerol--glycerol-3-phosphate 3-phosphatidyltransferase, mitochondrial (PGS1, Q32NB8); Phosphatidylglycerophosphatase and protein-tyrosine phosphatase 1 (PTPMT1, Q8WUK0); Cardiolipin synthase (CRLS1, Q9UJA2); Glycerol-3-phosphate acyltransferase

## Genes in the diagram
GPAM

## Metabolites
Coenzyme A; Cytidine monophosphate; Cytidine triphosphate; Dihydroxyacetone phosphate; Eicosatrienoyl-CoA; Glycerol 3-phosphate; Hydrogen Ion; LysoPA(16:1(9Z)/0:0); NAD; NADH; PG(16:0/16:0); Phosphate; Pyrophosphate; Water

## Description
Cardiolipin (CL) is an important component of the inner mitochondrial membrane where it constitutes about 20% of the total lipid composition. It is essential for the optimal function of numerous enzymes that are involved in mitochondrial energy metabolism (Wikipedia). Cardiolipin biosynthesis occurs mainly in the mitochondria, but there also exists an alternative synthesis route for CDP-diacylglycerol that takes place in the endoplasmic reticulum. This second route may supplement this pathway. All membrane-localized enzymes are coloured dark green in the image. First, dihydroxyacetone phosphate (or glycerone phosphate) from glycolysis is used by the cytosolic enzyme glycerol-3-phosphate dehydrogenase [NAD(+)] to synthesize sn-glycerol 3-phosphate. Second, the mitochondrial outer membrane enzyme glycerol-3-phosphate acyltransferase esterifies an acyl-group to the sn-1 position of sn-glycerol 3-phosphate to form 1-acyl-sn-glycerol 3-phosphate (lysophosphatidic acid or LPA). Third, the enzyme 1-acyl-sn-glycerol-3-phosphate acyltransferase converts LPA into phosphatidic acid (PA or 1,2-diacyl-sn-glycerol 3-phosphate) by esterifying an acyl-group to the sn-2 position of the glycerol backbone. PA is then transferred to the inner mitochondrial membrane to continue cardiolipin synthesis. Fourth, magnesium-dependent phosphatidate cytidylyltransferase catalyzes the conversion of PA into CDP-diacylglycerol. Fifth, CDP-diacylglycerol--glycerol-3-phosphate 3-phosphatidyltransferase synthesizes phosphatidylglycerophosphate (PGP). Sixth, phosphatidylglycerophosphatase and protein-tyrosine phosphatase dephosphorylates PGP to form phosphatidylglycerol (PG). Last, cardiolipin synthase catalyzes the synthesis of cardiolipin by transferring a phosphatidyl group from a second CDP-diacylglycerol to PG. It requires a divalent metal cation cofactor.

## References
PMID 16678169, PMID 21173190, PMID 22409430, PMID 16460752, PMID 24549054, PMID 7772607, PMID 14702039, PMID 17974005